One subsystem of NT5023 (franciscozorrilla/melanie_screen_GEMs), a genome-scale metabolic model of an organism or community that the file does not name: 9 reactions and 8 genes.
The model file names no subsystems; reactions are grouped by the subsystem or pathway that their identifiers have in BiGG, VMH, KEGG or MetaCyc, so a group may be only a fragment of its pathway.

- Acetaldehyde + CoA + NAD+ <-> Acetyl-CoA + H+ + NADH in the cytosol. Acetaldehyde dehydrogenase (acetylating) (EC 1.2.1.10), encoded by LR134354_1_2299.
- Acetyl-CoA + 2 H+ + 2 NADH -> CoA + Ethanol + 2 NAD+ in the cytosol. Acetaldehyde dehydrogenase, no gene assigned.
- Acetyl-CoA + Phosphate <-> Acetyl phosphate + CoA in the cytosol. Phosphotransacetylase (EC 2.3.1.8), encoded by LR134354_1_1784.
- Acetate + ATP <-> Acetyl phosphate + ADP in the cytosol. Acetate kinase (EC 2.7.2.15), encoded by LR134354_1_1785 or LR134354_1_2002.
- Reduced glutathione + D-Lactaldehyde + NAD+ <-> H+ + (R)-S-Lactoylglutathione + NADH in the cytosol. D-Lactaldehyde NAD+ oxidoreductase (glutathione-formylating), no gene assigned.
- ATP [cytosol] + H2O [cytosol] + Sodium [cytosol] -> ADP [cytosol] + H+ [cytosol] + Phosphate [cytosol] + Sodium [extracellular space]. Sodium transport out via ABC system (EC 3.6.3.15, 3.6.3.7), encoded by LR134354_1_1433.
- CoA + Pyruvate -> Acetyl-CoA + Formate in the cytosol. Pyruvate formate lyase (EC 2.3.1.54), encoded by LR134354_1_1768 or LR134354_1_1769 or (LR134354_1_1768 and LR134354_1_1769).
- CoA + H+ + Pyruvate + Flavodoxin (oxidized) - obsolete -> Acetyl-CoA + CO2 + Flavodoxin (reduced) - obsolete in the cytosol. Pyruvate flavodoxin oxidoreductase (EC 1.2.7.-, 1.2.7.1), encoded by LR134354_1_1828.
- CoA + 2 Flavodoxin semi oxidized + Pyruvate -> Acetyl-CoA + CO2 + 2 Flavodoxin reduced + H+ in the cytosol. Pyruvate synthase, no gene assigned.

Genes: LR134354_1_2299, LR134354_1_1785, LR134354_1_2002, LR134354_1_1433, LR134354_1_1768, LR134354_1_1769, LR134354_1_1828, LR134354_1_1784

Subsystem: Pyruvate metabolism